Phenylalanine metabolism - Burkholderia pseudomallei A79A
KEGG pathway bpso00360
Organism: Burkholderia pseudomallei A79A (Prokaryotes > Bacteria > Betaproteobacteria > Burkholderia)
Derived from the reference map by orthology, which does not show that the pathway is active here.
Class: Metabolism > Amino acid metabolism

Phenylacetate degradation, phenylaxetate => acetyl-CoA/succinyl-CoA (module M00878, partly present):
Step 1: Phenylacetic acid => Phenylacetyl-CoA. ATP + Phenylacetic acid + CoA <=> AMP + Diphosphate + Phenylacetyl-CoA (R02539, EC 6.2.1.30). Catalysed by phenylacetate-CoA ligase: paaF (X996_1084), X996_3940.
Step 2: Phenylacetyl-CoA => 2-(1,2-Epoxy-1,2-dihydrophenyl)acetyl-CoA. Phenylacetyl-CoA + Oxygen + NADPH + H+ <=> 2-(1,2-Epoxy-1,2-dihydrophenyl)acetyl-CoA + H2O + NADP+ (R09838, EC 1.14.13.149). Catalysed by ring-1,2-phenylacetyl-CoA epoxidase subunit PaaA: X996_874; ring-1,2-phenylacetyl-CoA epoxidase subunit PaaB: X996_873; ring-1,2-phenylacetyl-CoA epoxidase subunit PaaC: X996_872; ring-1,2-phenylacetyl-CoA epoxidase subunit PaaD: paaJ (X996_871); ring-1,2-phenylacetyl-CoA epoxidase subunit PaaE: X996_870.
Step 3: 2-(1,2-Epoxy-1,2-dihydrophenyl)acetyl-CoA <=> 2-Oxepin-2(3H)-ylideneacetyl-CoA (R09837, EC 5.3.3.18). Catalysed by 2-(1,2-epoxy-1,2-dihydrophenyl)acetyl-CoA isomerase: paaB (X996_1086), X996_3937.
Step 4: 2-Oxepin-2(3H)-ylideneacetyl-CoA => 3-Oxo-5,6-dehydrosuberyl-CoA semialdehyde. Reaction R09836. No gene is listed for this step.
Step 5: 3-Oxo-5,6-dehydrosuberyl-CoA semialdehyde => 3-Oxo-5,6-dehydrosuberyl-CoA. Reaction R09820. No gene is listed for this step.
Step 6: 3-Oxo-5,6-dehydrosuberyl-CoA => 5-Carboxy-2-pentenoyl-CoA. 3-Oxo-5,6-dehydrosuberyl-CoA + CoA <=> 5-Carboxy-2-pentenoyl-CoA + Acetyl-CoA (R09839, EC 2.3.1.223). Catalysed by 2-(1,2-epoxy-1,2-dihydrophenyl)acetyl-CoA isomerase: paaB, X996_3937.
Step 7: 5-Carboxy-2-pentenoyl-CoA => (3S)-3-Hydroxyadipyl-CoA. 5-Carboxy-2-pentenoyl-CoA + H2O <=> (3S)-3-Hydroxyadipyl-CoA (R06942, EC 4.2.1.17). Catalysed by enoyl-CoA hydratase: X996_1089.
Step 8: (3S)-3-Hydroxyadipyl-CoA => 3-Oxoadipyl-CoA. Reaction R06941. No gene is listed for this step.
Step 9: 3-Oxoadipyl-CoA => Succinyl-CoA. Reaction R00829. No gene is listed for this step.

Further reactions:
- trans-Cinnamate => cis-3-(3-Carboxyethenyl)-3,5-cyclohexadiene-1,2-diol. trans-Cinnamate + Oxygen + NADH + H+ <=> cis-3-(3-Carboxyethenyl)-3,5-cyclohexadiene-1,2-diol + NAD+ (R06783, EC 1.14.12.19). Catalysed by 3-phenylpropionate/trans-cinnamate dioxygenase ferredoxin reductase component: X996_4142; 3-phenylpropionate/trans-cinnamate dioxygenase ferredoxin component: X996_4130.
- trans-3-Hydroxycinnamate => trans-2,3-Dihydroxycinnamate. trans-3-Hydroxycinnamate + Oxygen + NADH + H+ <=> trans-2,3-Dihydroxycinnamate + H2O + NAD+ (R06787, EC 1.14.13.127). Catalysed by 3-(3-hydroxy-phenyl)propionate hydroxylase: X996_1416.
- 4-Hydroxy-2-oxopentanoate => Acetaldehyde. Acetaldehyde + Pyruvate <=> 4-Hydroxy-2-oxopentanoate (R00750, EC 4.1.3.39). Catalysed by 4-hydroxy 2-oxovalerate aldolase: dmpG (X996_5729).
- Acetaldehyde <=> Acetyl-CoA. Acetaldehyde + CoA + NAD+ <=> Acetyl-CoA + NADH + H+ (R00228, EC 1.2.1.10). Catalysed by acetaldehyde dehydrogenase: X996_5728.
- 3-(3-Hydroxyphenyl)propanoic acid => 3-(2,3-Dihydroxyphenyl)propanoate. 3-(3-Hydroxyphenyl)propanoic acid + Oxygen + NADH + H+ <=> 3-(2,3-Dihydroxyphenyl)propanoate + H2O + NAD+ (R06786, EC 1.14.13.127). Catalysed by 3-(3-hydroxy-phenyl)propionate hydroxylase: X996_1416.
- Phenylpropanoate => cis-3-(Carboxy-ethyl)-3,5-cyclo-hexadiene-1,2-diol. Phenylpropanoate + Oxygen + NADH + H+ <=> cis-3-(Carboxy-ethyl)-3,5-cyclo-hexadiene-1,2-diol + NAD+ (R06782, EC 1.14.12.19). Catalysed by 3-phenylpropionate/trans-cinnamate dioxygenase ferredoxin reductase component: X996_4142; 3-phenylpropionate/trans-cinnamate dioxygenase ferredoxin component: X996_4130.
- Phenylacetyl-CoA => Phenylacetic acid. Phenylacetyl-CoA + H2O <=> Phenylacetic acid + CoA (R09840, EC 3.1.2.-). Catalysed by acyl-CoA thioesterase: paaD (X996_1085).
- Phenylpyruvate <=> L-Phenylalanine. L-Phenylalanine + 2-Oxoglutarate <=> Phenylpyruvate + L-Glutamate (R00694, EC 2.6.1.57, 2.6.1.9). Catalysed by histidinol-phosphate aminotransferase: hisC (X996_982), hisC (X996_156), X996_2439, X996_3948; aromatic-amino-acid transaminase: X996_4753, tyrB (X996_4040), tyrB (X996_5306).
- D-Phenylalanine => Phenylpyruvate. D-Phenylalanine + H2O + Quinone <=> Phenylpyruvate + Ammonia + Hydroquinone (R01374, EC 1.4.5.1). Catalysed by D-amino-acid dehydrogenase: X996_1659, X996_4976.
- Phenylpyruvate => 2-Hydroxyphenylacetate. Phenylpyruvate + Oxygen <=> 2-Hydroxyphenylacetate + CO2 (R01372, EC 1.13.11.27). Catalysed by 4-hydroxyphenylpyruvate dioxygenase: hppD (X996_865).
- Phenylacetaldehyde <=> Phenylacetic acid. Phenylacetaldehyde + NAD+ + H2O <=> Phenylacetic acid + NADH + H+ (R02536, EC 1.2.1.39). Catalysed by phenylacetaldehyde dehydrogenase: feaB (X996_4104), X996_627.
- D-Phenylalanine <=> Phenylpyruvate. D-Phenylalanine + 2-Oxoglutarate <=> Phenylpyruvate + D-Glutamate (R01582, EC 2.6.1.21). Catalysed by D-alanine transaminase: X996_269.
- 2-Phenylacetamide => Phenylacetic acid. 2-Phenylacetamide + H2O <=> Phenylacetic acid + Ammonia (R02540, EC 3.5.1.4). Catalysed by amidase: X996_4147, X996_5188, X996_3034, X996_827.
- L-Phenylalanine => N-Acetyl-L-phenylalanine. Acetyl-CoA + L-Phenylalanine <=> CoA + N-Acetyl-L-phenylalanine (R00693, EC 2.3.1.53). Catalysed by L-phenylalanine/L-methionine N-acetyltransferase: X996_5186, X996_5185.
- L-Phenylalanine => 2-Phenylacetamide. L-Phenylalanine + Oxygen <=> 2-Phenylacetamide + CO2 (R00698, EC 1.11.1.21). Catalysed by catalase-peroxidase: katG (X996_1293).
- L-Phenylalanine => L-Tyrosine. Tetrahydrobiopterin + L-Phenylalanine + Oxygen <=> Dihydrobiopterin + L-Tyrosine + H2O (R01795, EC 1.14.16.1). Catalysed by phenylalanine-4-hydroxylase: phhA (X996_686).

Compounds on the reference map, across all species:
Pyruvate; Acetyl-CoA; Succinate; L-Phenylalanine; L-Tyrosine; Acetaldehyde; Succinyl-CoA; Fumarate; Phenylpyruvate; trans-Cinnamate; Benzoyl-CoA; Phenylacetyl-CoA; 2-Hydroxy-2,4-pentadienoate; Phenylacetaldehyde; 4-Hydroxyphenylacetate; 3-(2-Hydroxyphenyl)propanoate; trans-2-Hydroxycinnamate; alpha-Oxo-benzeneacetic acid; 3-Oxoadipyl-CoA; D-Phenylalanine; 2-Phenylacetamide; 2-Hydroxy-3-phenylpropenoate; N-Acetyl-L-phenylalanine; 4-Hydroxy-2-oxopentanoate; 3-(2,3-Dihydroxyphenyl)propanoate; Phenylacetylglutamine; 2-Hydroxy-6-oxonona-2,4-diene-1,9-dioate; Phenethylamine; 3-Hydroxyphenylacetate; Phenylacetylglycine; Phenyllactate; Phenylpropanoate; 2-Hydroxyphenylacetate; Phenylethyl alcohol; 2,6-Dihydroxyphenylacetate; Phenylacetic acid; 3-(3-Hydroxyphenyl)propanoic acid; cis-3-(Carboxy-ethyl)-3,5-cyclo-hexadiene-1,2-diol; trans-3-Hydroxycinnamate; cis-3-(3-Carboxyethenyl)-3,5-cyclohexadiene-1,2-diol; trans-2,3-Dihydroxycinnamate; 2-Hydroxy-6-ketononatrienedioate; 5-Carboxy-2-pentenoyl-CoA; (3S)-3-Hydroxyadipyl-CoA; Phenylglyoxylyl-CoA; 3-Oxo-5,6-dehydrosuberyl-CoA; 3-Oxo-5,6-dehydrosuberyl-CoA semialdehyde; 2-Oxepin-2(3H)-ylideneacetyl-CoA; 2-(1,2-Epoxy-1,2-dihydrophenyl)acetyl-CoA

Related pathways:
- Glycolysis / Gluconeogenesis; Citrate cycle (TCA cycle); Tyrosine metabolism; Benzoate degradation; Phenylalanine, tyrosine and tryptophan biosynthesis; Styrene degradation
